Bacteroides thetaiotaomicron 7330 (maitevs/proyecto_redes): genome-scale metabolic model of Bacteroides thetaiotaomicron
File Bacteroides_thetaiotaomicron_7330_AGORA2_v2.01.xml in the GitHub repository maitevs/proyecto_redes.

The model has 1504 reactions, 1323 metabolites and 668 genes. Metabolites by compartment: cytosol 923, extracellular 200, periplasm 200.
The model file names no subsystems; reactions are grouped by the subsystem or pathway that their identifiers have in BiGG, VMH, KEGG or MetaCyc, so a group may be only a fragment of its pathway.

Subsystems (reactions, genes):
- Transport, periplasmatic: 207, 0
- Exchange and demand reactions: 202, 0
- Glycerophospholipid metabolism: 109, 20
- Cofactor and Prosthetic Group Biosynthesis: 89, 56
- Fatty acid synthesis: 77, 10
- Nucleotide Salvage Pathway: 55, 24
- Alternate Carbon Metabolism: 54, 95
- Cell Envelope Biosynthesis: 53, 34
- Transport, Outer Membrane Porin: 52, 0
- Transport, Inner Membrane: 41, 0
- Lipopolysaccharide Biosynthesis / Recycling: 27, 11
- Arginine and proline metabolism: 22, 23
- Tyrosine, Tryptophan, and Phenylalanine Metabolism: 21, 23
- Cell wall biosynthesis: 20, 6
- Valine, leucine, and isoleucine metabolism: 20, 10
- Purine and Pyrimidine Biosynthesis: 20, 25
- Plant polysaccharide degradation: 20, 6
- Glycolysis / Gluconeogenesis: 19, 35
- Pentose phosphate pathway: 16, 18
- Heparan sulfate degradation: 16, 0
- Folate Metabolism: 15, 15
- Peptide metabolism: 15, 4
- O-glycan degradation: 15, 0
- Histidine metabolism: 14, 12
- Starch and sucrose metabolism: 13, 15
- Reactions with no subsystem: 11, 15
- Oxidative Phosphorylation: 11, 5
- Citric Acid Cycle: 11, 10
- Alanine and Aspartate Metabolism: 9, 13
- Pyruvate metabolism: 9, 15
- Aminosugar metabolism: 8, 12
- Nucleotide interconversion: 8, 6
- Threonine and Lysine Metabolism: 8, 6
- Exchange/demand reaction: 8, 101
- Transport, Outer Membrane: 8, 0
- Methionine Metabolism: 7, 7
- Methionine and cysteine metabolism: 7, 11
- Inorganic Ion Transport and Metabolism: 7, 0
- Chondroitin sulfate degradation: 7, 0
- Cysteine Metabolism: 6, 12
- Fructose and mannose metabolism: 6, 11
- Glutamate metabolism: 6, 13
- Drug metabolism: 6, 0
- Glycine and Serine Metabolism: 5, 5
- Terpenoid backbone biosynthesis: 5, 2
- Respiration: 5, 0
- Vitamin B6 metabolism: 4, 3
- Membrane Lipid Metabolism: 4, 6
- Lipopolysaccharide biosynthesis: 4, 5
- Peptidoglycan Metabolism: 4, 3
- Glycine, serine, alanine, and threonine metabolism: 4, 6
- NAD Metabolism: 4, 6
- Anaplerotic Reactions: 3, 1
- TETRAHYDROBIOPTERIN METABOLISM: 3, 1
- Lysine metabolism: 3, 1
- Galactose metabolism: 3, 7
- Nucleotide Metabolism: 3, 3
- COA SYNTHESIS: 3, 4
- Transport, extracellular: 3, 4
- Inositol phosphate metabolism: 3, 2
- Transport: 3, 0
- Hyaluronan metabolism: 3, 0
- Methylglyoxal Metabolism: 2, 3
- Pyrimidine metabolism: 2, 3
- Porphyrin and chlorophyll metabolism: 2, 2
- Purine synthesis: 2, 2
- Valine, leucine and isoleucine degradation: 2, 0
- Central Metabolism: 2, 2
- Amino Acid Metabolism: 2, 2
- Aminosugars metabolism: 2, 14
- Purine metabolism: 2, 2
- Aminobenzoate degradation: 2, 3
- Phenylalanine, tyrosine and tryptophan biosynthesis: 2, 3
- Folate biosynthesis: 2, 2
- Riboflavin metabolism: 2, 2
- ROS Detoxification: 2, 2
- Thiamine metabolism: 2, 2
- Tryptophan metabolism: 2, 2
- Purine catabolism: 2, 3
- Phenylalanine metabolism: 2, 1
- Propanoate metabolism: 2, 6
- Butanoate metabolism: 2, 4
- Murein Recycling: 1, 0
- Nucleotides: 1, 2
- Vitamin B12 metabolism: 1, 0
- Energy Production and Conversion: 1, 2
- One carbon pool by folate: 1, 2
- Amino acids and related molecules: 1, 1
- Gluconeogenesis: 1, 1
- Ubiquinone and other terpenoid-quinone biosynthesis: 1, 1
- Other Amino Acid Metabolism: 1, 1
- Urea cycle/amino group metabolism: 1, 2
- Glyoxylate and dicarboxylate metabolism: 1, 1
- Heme synthesis: 1, 0
- Cholesterol metabolism: 1, 1
- N-Glycan biosynthesis: 1, 2
- Peptidoglycan biosynthesis: 1, 1
- Alternate Carbon and Nitrogen source, Dipeptide Metabolism: 1, 4
- Nitrogen metabolism: 1, 1
- Teichoic acid biosynthesis: 1, 0
- Nucleotides and nucleic acids: 1, 1
- Pyrimidine synthesis: 1, 1
- CoA Biosynthesis: 1, 1
- Cofactor and Prosthetic Group Metabolism: 1, 5
- Sulfur metabolism: 1, 1
- Nicotinate and nicotinamide metabolism: 1, 1
- UREA CYCLE: 1, 1
- Phosphonate and phosphinate metabolism: 1, 1
- Alternate Carbon and Nitrogen source, Amines and Polyamines Metabolism: 1, 1
- Fatty acid activation: 1, 5
- Glycine, serine and threonine metabolism: 1, 1
- Glutathione metabolism: 1, 0
- Vitamin B2 metabolism: 1, 3
- Nitrate Reduction Pathway: 1, 1
- LIPOATE METABOLISM: 1, 1
- Pentose and glucuronate interconversions: 1, 1
- Cell wall: 1, 1
- Citrate cycle (TCA cycle): 1, 0
- Tyrosine metabolism: 1, 0
- Biotin metabolism: 1, 4
- Vitamins and Cofactor Biosynthesis: 1, 1
- Transport, ABC system: 1, 0